toxoflavin biosynthesis in Ruminococcus sp. 5
Subsystem of Generated by homology with MetaCyc database (JunGeng/Microbiota-D3), a genome-scale metabolic model of Ruminococcus sp. 5. It holds 4 reactions and 3 genes.

1. GTP cyclohydrolase II (GTP-CYCLOHYDRO-II-RXN), EC 3.5.4.25
   GTP + 3 H2O => 2,5-diamino-6-(5-phospho-D-ribosylamino)pyrimidin-4(3H)-one + formate + diphosphate + 2 H+  (system)
   Genes: WP_008704014.1

2. diaminohydroxyphosphoribosylaminopyrimidine deaminase (RIBOFLAVINSYNDEAM-RXN), EC 3.5.4.26
   2,5-diamino-6-(5-phospho-D-ribosylamino)pyrimidin-4(3H)-one + H+ + H2O => ammonium + 5-amino-6-(5-phospho-D-ribosylamino)uracil  (system)
   Genes: WP_044952695.1

3. 5-amino-6-(5-phosphoribosylamino)uracil reductase (RIBOFLAVINSYNREDUC-RXN), EC 1.1.1.193
   5-amino-6-(5-phospho-D-ribosylamino)uracil + NADPH + H+ => 5-amino-6-(5-phospho-D-ribitylamino)uracil + NADP+  (system)
   Genes: WP_044952695.1

4. 5-amino-6-(5-phospho-D-ribitylamino)uracil phosphatase (RIBOPHOSPHAT-RXN), EC 3.1.3.104
   5-amino-6-(5-phospho-D-ribitylamino)uracil + H2O => 5-amino-6-(D-ribitylamino)uracil + phosphate  (system)
   Genes: WP_020993369.1

Genes: WP_008704014.1, WP_020993369.1, WP_044952695.1